A KEGG organism pathway
Organism: Malus sylvestris (European crab apple) (Eukaryotes > Plants > Eudicots > Rose family) (part 2 of 13)
The steps and any description are KEGG's general ones. This genome's genes are matched to them by orthology.

[Reaction sequence 6]
9. 5-O-Caffeoylshikimic acid <=> Caffeoyl-CoA. 5-O-Caffeoylshikimic acid + CoA <=> Caffeoyl-CoA + Shikimate (R07433, EC 2.3.1.133). Catalysed by shikimate O-hydroxycinnamoyltransferase: 126583069, 126585268, 126585269, 126587242, 126595200, 126595499, 126596354, 126596718, 126596720, 126597764, 126606568, 126606570, 126606571, SHT, 126609976, 126609977, 126618503, GLC.
10. Caffeoyl-CoA <=> Feruloyl-CoA. S-Adenosyl-L-methionine + Caffeoyl-CoA <=> S-Adenosyl-L-homocysteine + Feruloyl-CoA (R01942, EC 2.1.1.104). Catalysed by caffeoyl-CoA O-methyltransferase: 126585520, 126597263, 126597292, 126597306, 126624175.
11. Feruloyl-CoA <=> Coniferyl aldehyde. Coniferyl aldehyde + CoA + NADP+ <=> Feruloyl-CoA + NADPH + H+ (R02193, EC 1.2.1.44). Catalysed by cinnamoyl-CoA reductase: 126583119, 126611213.
12. Coniferyl aldehyde <=> Coniferyl alcohol. Coniferyl alcohol + NADP+ <=> Coniferyl aldehyde + NADPH + H+ (R02593, EC 1.1.1.195). Catalysed by cinnamyl-alcohol dehydrogenase: 126584608, 126585680, 126600595, 126601235, 126602146, 126605660, 126610012, 126612471, 126612472, 126623362, 126629303, 126632221; cinnamyl-alcohol dehydrogenase: 126585155, 126587640, 126620715, 126624268, 126624292.
13. From the product of step 11: Coniferyl aldehyde <=> 5-Hydroxyconiferaldehyde. Coniferyl aldehyde + NADPH + H+ + Oxygen <=> 5-Hydroxyconiferaldehyde + NADP+ + H2O (R06572, EC 1.14.13.-). Catalysed by ferulate-5-hydroxylase: 126584967, 126605883, 126613915.
14. 5-Hydroxyconiferaldehyde <=> Sinapoyl aldehyde. 5-Hydroxyconiferaldehyde + S-Adenosyl-L-methionine <=> Sinapoyl aldehyde + S-Adenosyl-L-homocysteine (R06576, EC 2.1.1.68). Catalysed by caffeic acid 3-O-methyltransferase / acetylserotonin O-methyltransferase / flavone 3'-O-methyltransferase: LOC126587406 (126587406), 126587408, LOC126602260 (126602260), LOC126602261 (126602261), LOC126602960 (126602960), LOC126617782 (126617782), LOC126622479 (126622479), LOC126622651 (126622651), LOC126624198 (126624198), LOC126625233 (126625233), LOC126625250 (126625250), LOC126629573 (126629573), LOC126629826 (126629826), LOC126630014 (126630014), LOC126630015 (126630015), LOC126630016 (126630016), LOC126630017 (126630017), LOC126630193 (126630193), LOC126633822 (126633822), LOC126633858 (126633858).
15. Sinapoyl aldehyde <=> Sinapyl alcohol. Sinapyl alcohol + NADP+ <=> Sinapoyl aldehyde + NADPH + H+ (R03918, EC 1.1.1.195). Catalysed by cinnamyl-alcohol dehydrogenase: 126584608, 126585680, 126600595, 126601235, 126602146, 126605660, 126610012, 126612471, 126612472, 126623362, 126629303, 126632221; cinnamyl-alcohol dehydrogenase: 126585155, 126587640, 126620715, 126624268, 126624292.

[Reaction sequence 7]
1. Acetyl-CoA + Oxaloacetate <=> Citrate. Citrate + CoA <=> Acetyl-CoA + H2O + Oxaloacetate (R00351, EC 2.3.3.1). Catalysed by citrate synthase: 126583226, 126598326, 126612052, 126628082.
2. Citrate <=> Isocitrate. Citrate <=> cis-Aconitate + H2O (R01325, EC 4.2.1.3). Catalysed by aconitate hydratase: LOC126583323 (126583323), LOC126589657 (126589657), LOC126604449 (126604449), LOC126612274 (126612274), LOC126617103 (126617103). Then: Isocitrate <=> cis-Aconitate + H2O (R01900, EC 4.2.1.3). Catalysed by aconitate hydratase: LOC126583323, LOC126589657, LOC126604449, LOC126612274, LOC126617103. Alternatively: Citrate <=> Isocitrate (R01324, EC 4.2.1.3). Catalysed by aconitate hydratase: LOC126583323, LOC126589657, LOC126604449, LOC126612274, LOC126617103.
3. Isocitrate <=> 2-Oxoglutarate. Isocitrate + NADP+ <=> Oxalosuccinate + NADPH + H+ (R01899, EC 1.1.1.42). Catalysed by isocitrate dehydrogenase: 126583511, 126610542, 126612506, 126622218, 126634282. Then: Oxalosuccinate <=> 2-Oxoglutarate + CO2 (R00268, EC 1.1.1.42). Catalysed by isocitrate dehydrogenase: 126583511, 126610542, 126612506, 126622218, 126634282. Alternatively: Isocitrate + NADP+ <=> 2-Oxoglutarate + CO2 + NADPH + H+ (R00267, EC 1.1.1.42). Catalysed by isocitrate dehydrogenase: 126583511, 126610542, 126612506, 126622218, 126634282. Alternatively: Isocitrate + NAD+ <=> 2-Oxoglutarate + CO2 + NADH + H+ (R00709, EC 1.1.1.41). Catalysed by isocitrate dehydrogenase (NAD+): 126587426, 126593784, 126602332, 126611911, 126617792, 126620953.
4. 2-Oxoglutarate + Enzyme N6-(lipoyl)lysine => [Dihydrolipoyllysine-residue succinyltransferase] S-succinyldihydrolipoyllysine. 2-Oxoglutarate + Thiamin diphosphate <=> 3-Carboxy-1-hydroxypropyl-ThPP + CO2 (R00621, EC 1.2.4.2). Catalysed by 2-oxoglutarate dehydrogenase E1 component: 126599223, 126629368, 126633876. Then: 3-Carboxy-1-hydroxypropyl-ThPP + Enzyme N6-(lipoyl)lysine <=> [Dihydrolipoyllysine-residue succinyltransferase] S-succinyldihydrolipoyllysine + Thiamin diphosphate (R03316, EC 1.2.4.2). Catalysed by 2-oxoglutarate dehydrogenase E1 component: 126599223, 126629368, 126633876. Alternatively: 2-Oxoglutarate + Enzyme N6-(lipoyl)lysine <=> [Dihydrolipoyllysine-residue succinyltransferase] S-succinyldihydrolipoyllysine + CO2 (R01700, EC 1.2.4.2). Catalysed by 2-oxoglutarate dehydrogenase E1 component: 126599223, 126629368, 126633876.
5. [Dihydrolipoyllysine-residue succinyltransferase] S-succinyldihydrolipoyllysine => Succinyl-CoA + Enzyme N6-(dihydrolipoyl)lysine. Succinyl-CoA + Enzyme N6-(dihydrolipoyl)lysine <=> CoA + [Dihydrolipoyllysine-residue succinyltransferase] S-succinyldihydrolipoyllysine (R02570, EC 2.3.1.61). Catalysed by 2-oxoglutarate dehydrogenase E2 component (dihydrolipoamide succinyltransferase): 126583351, 126612294, 126615869.
6. Enzyme N6-(dihydrolipoyl)lysine <=> Enzyme N6-(lipoyl)lysine. Enzyme N6-(dihydrolipoyl)lysine + NAD+ <=> Enzyme N6-(lipoyl)lysine + NADH + H+ (R07618, EC 1.8.1.4). Catalysed by dihydrolipoyl dehydrogenase: MTLPD2 (126595115), LOC126596626 (126596626), LOC126607044 (126607044), LOC126608458 (126608458).
7. Succinyl-CoA <=> Succinate. GTP + Succinate + CoA <=> GDP + Orthophosphate + Succinyl-CoA (R00432, EC 6.2.1.4). Catalysed by succinyl-CoA synthetase alpha subunit: LOC126599738 (126599738), LOC126625309 (126625309); succinyl-CoA synthetase beta subunit: LOC126585844 (126585844), LOC126622056 (126622056). Alternatively: ITP + Succinate + CoA <=> IDP + Orthophosphate + Succinyl-CoA (R00727, EC 6.2.1.4). Catalysed by succinyl-CoA synthetase alpha subunit: LOC126599738, LOC126625309; succinyl-CoA synthetase beta subunit: LOC126585844, LOC126622056.
8. Succinate <=> Fumarate. Quinone + Succinate <=> Hydroquinone + Fumarate (R02164, EC 1.3.5.1). Catalysed by succinate dehydrogenase (ubiquinone) flavoprotein subunit: 126600230, 126604822; succinate dehydrogenase (ubiquinone) iron-sulfur subunit: 126582347, 126611496; succinate dehydrogenase (ubiquinone) cytochrome b560 subunit: 126588622; succinate dehydrogenase (ubiquinone) subunit 4: sdh4 (73938926).
9. Fumarate <=> (S)-Malate. (S)-Malate <=> Fumarate + H2O (R01082, EC 4.2.1.2). Catalysed by fumarate hydratase, class II: LOC126590731 (126590731), LOC126616749 (126616749).
10. (S)-Malate <=> Oxaloacetate. (S)-Malate + NAD+ <=> Oxaloacetate + NADH + H+ (R00342, EC 1.1.1.37). Catalysed by malate dehydrogenase: 126584716, 126596270, 126607591, 126621245; malate dehydrogenase: 126589905, 126598921, 126603811, 126613768, 126614364, 126623254, MDH (126625844).

[Reaction sequence 8]
1. Phytyl diphosphate + Homogentisate <=> 2-Methyl-6-phytylquinol. Phytyl diphosphate + Homogentisate <=> 2-Methyl-6-phytylquinol + Diphosphate + CO2 (R07500, EC 2.5.1.115). Catalysed by homogentisate phytyltransferase / homogentisate geranylgeranyltransferase: 126597472, 126607906, 126631858.
2. 2-Methyl-6-phytylquinol <=> 2,3-Dimethyl-5-phytylquinol. 2-Methyl-6-phytylquinol + S-Adenosyl-L-methionine <=> 2,3-Dimethyl-5-phytylquinol + S-Adenosyl-L-homocysteine (R07501, EC 2.1.1.295). Catalysed by MPBQ/MSBQ methyltransferase: 126589576, 126597382, 126608335, 126617207.
3. 2,3-Dimethyl-5-phytylquinol <=> gamma-Tocopherol (R07502, EC 5.5.1.24). Catalysed by tocopherol cyclase: 126604527, 126633257.
4. gamma-Tocopherol <=> alpha-Tocopherol. S-Adenosyl-L-methionine + gamma-Tocopherol <=> S-Adenosyl-L-homocysteine + alpha-Tocopherol (R07236, EC 2.1.1.95). Catalysed by tocopherol O-methyltransferase: 126600160.
5. From the product of step 1: 2-Methyl-6-phytylquinol <=> delta-Tocopherol (R07503, EC 5.5.1.24). Catalysed by tocopherol cyclase: 126604527, 126633257.
6. delta-Tocopherol <=> beta-Tocopherol. delta-Tocopherol + S-Adenosyl-L-methionine <=> beta-Tocopherol + S-Adenosyl-L-homocysteine (R07504, EC 2.1.1.95). Catalysed by tocopherol O-methyltransferase: 126600160.
7. From the substrate of step 1: Geranylgeranyl diphosphate + Homogentisate <=> 6-Geranylgeranyl-2-methylbenzene-1,4-diol. Geranylgeranyl diphosphate + Homogentisate <=> Diphosphate + 6-Geranylgeranyl-2-methylbenzene-1,4-diol + CO2 (R10708, EC 2.5.1.116). Catalysed by homogentisate phytyltransferase / homogentisate geranylgeranyltransferase: 126597472, 126607906, 126631858.
8. 6-Geranylgeranyl-2-methylbenzene-1,4-diol <=> 6-Geranylgeranyl-2,3-dimethylbenzene-1,4-diol. S-Adenosyl-L-methionine + 6-Geranylgeranyl-2-methylbenzene-1,4-diol <=> S-Adenosyl-L-homocysteine + 6-Geranylgeranyl-2,3-dimethylbenzene-1,4-diol (R10710, EC 2.1.1.295). Catalysed by MPBQ/MSBQ methyltransferase: 126589576, 126597382, 126608335, 126617207.
9. 6-Geranylgeranyl-2,3-dimethylbenzene-1,4-diol <=> gamma-Tocotrienol. gamma-Tocotrienol <=> 6-Geranylgeranyl-2,3-dimethylbenzene-1,4-diol (R10624, EC 5.5.1.24). Catalysed by tocopherol cyclase: 126604527, 126633257.
10. gamma-Tocotrienol <=> alpha-Tocotrienol. S-Adenosyl-L-methionine + gamma-Tocotrienol <=> S-Adenosyl-L-homocysteine + alpha-Tocotrienol (R10491, EC 2.1.1.95). Catalysed by tocopherol O-methyltransferase: 126600160.
11. From the product of step 7: 6-Geranylgeranyl-2-methylbenzene-1,4-diol <=> delta-Tocotrienol. delta-Tocotrienol <=> 6-Geranylgeranyl-2-methylbenzene-1,4-diol (R10623, EC 5.5.1.24). Catalysed by tocopherol cyclase: 126604527, 126633257.
12. delta-Tocotrienol <=> beta-Tocotrienol. S-Adenosyl-L-methionine + delta-Tocotrienol <=> S-Adenosyl-L-homocysteine + beta-Tocotrienol (R10492, EC 2.1.1.95). Catalysed by tocopherol O-methyltransferase: 126600160.

[Reaction sequence 9 (genes listed for only part of it)]
1. Geranylgeranyl diphosphate <=> Prephytoene diphosphate. 2 Geranylgeranyl diphosphate <=> Diphosphate + Prephytoene diphosphate (R02065, EC 2.5.1.32). Catalysed by 15-cis-phytoene synthase: 126582124, 126582759, 126590835, 126611140, 126615216.
2. Prephytoene diphosphate <=> 15-cis-Phytoene. Prephytoene diphosphate <=> Diphosphate + 15-cis-Phytoene (R04218, EC 2.5.1.32). Catalysed by 15-cis-phytoene synthase: 126582124, 126582759, 126590835, 126611140, 126615216.
3. 15-cis-Phytoene <=> 15,9'-dicis-Phytofluene. 15-cis-Phytoene + Plastoquinone <=> 15,9'-dicis-Phytofluene + Plastoquinol (R09653, EC 1.3.5.5). Catalysed by 15-cis-phytoene desaturase: PDS3 (126618887).
4. 15,9'-dicis-Phytofluene <=> 9,15,9'-tricis-zeta-Carotene. 15,9'-dicis-Phytofluene + Plastoquinone <=> 9,15,9'-tricis-zeta-Carotene + Plastoquinol (R09654, EC 1.3.5.5). Catalysed by 15-cis-phytoene desaturase: PDS3.
5. 9,15,9'-tricis-zeta-Carotene <=> 9,9'-dicis-zeta-Carotene (R09655, EC 5.2.1.12). Catalysed by zeta-carotene isomerase: Z-ISO (126618825).
6. 9,9'-dicis-zeta-Carotene <=> 7,9,9'-tricis-Neurosporene. 9,9'-dicis-zeta-Carotene + Quinone <=> 7,9,9'-tricis-Neurosporene + Hydroquinone (R09656, EC 1.3.5.6). Catalysed by zeta-carotene desaturase: ZDS (126593685), 126619154.
7. 7,9,9'-tricis-Neurosporene <=> 7,9,7',9'-tetracis-Lycopene. 7,9,9'-tricis-Neurosporene + Quinone <=> 7,9,7',9'-tetracis-Lycopene + Hydroquinone (R09658, EC 1.3.5.6). Catalysed by zeta-carotene desaturase: ZDS, 126619154.
8. 7,9,7',9'-tetracis-Lycopene <=> Lycopene (R07512, EC 5.2.1.13). Catalysed by prolycopene isomerase: 126600848.
9. From the product of step 2: 15-cis-Phytoene <=> all-trans-Phytofluene. Reaction R09692. No gene is listed for this step.
10. all-trans-Phytofluene <=> all-trans-zeta-Carotene. all-trans-Phytofluene + Acceptor <=> all-trans-zeta-Carotene + Reduced acceptor (R04787, EC 1.3.5.5). Catalysed by 15-cis-phytoene desaturase: PDS3.
11. all-trans-zeta-Carotene <=> all-trans-Neurosporene. all-trans-zeta-Carotene + Reduced acceptor + Oxygen <=> all-trans-Neurosporene + 2 H2O + Acceptor (R04798, EC 1.3.5.6). Catalysed by zeta-carotene desaturase: ZDS, 126619154.
12. all-trans-Neurosporene <=> Lycopene. all-trans-Neurosporene + Reduced acceptor + Oxygen <=> Lycopene + Acceptor + 2 H2O (R04800, EC 1.3.5.6). Catalysed by zeta-carotene desaturase: ZDS, 126619154.

[Reaction sequence 10 (genes listed for only part of it)]
1. 5-Phospho-alpha-D-ribose 1-diphosphate + L-Glutamine <=> 5-Phosphoribosylamine. 5-Phosphoribosylamine + Diphosphate + L-Glutamate <=> L-Glutamine + 5-Phospho-alpha-D-ribose 1-diphosphate + H2O (R01072, EC 2.4.2.14). Catalysed by amidophosphoribosyltransferase: 126584941, 126624622.
2. 5-Phosphoribosylamine <=> 5'-Phosphoribosylglycinamide. ATP + 5-Phosphoribosylamine + Glycine <=> ADP + Orthophosphate + 5'-Phosphoribosylglycinamide (R04144, EC 6.3.4.13). Catalysed by phosphoribosylamine---glycine ligase: 126602423, 126632129.
3. 5'-Phosphoribosylglycinamide <=> 5'-Phosphoribosyl-N-formylglycinamide. 10-Formyltetrahydrofolate + 5'-Phosphoribosylglycinamide <=> Tetrahydrofolate + 5'-Phosphoribosyl-N-formylglycinamide (R04325, EC 2.1.2.2). Catalysed by phosphoribosylglycinamide formyltransferase: LOC126587491 (126587491), LOC126615111 (126615111).
4. 5'-Phosphoribosyl-N-formylglycinamide <=> 2-(Formamido)-N1-(5'-phosphoribosyl)acetamidine. ATP + 5'-Phosphoribosyl-N-formylglycinamide + L-Glutamine + H2O <=> ADP + Orthophosphate + 2-(Formamido)-N1-(5'-phosphoribosyl)acetamidine + L-Glutamate (R04463, EC 6.3.5.3). Catalysed by phosphoribosylformylglycinamidine synthase: LOC126615757 (126615757), LOC126619957 (126619957).
5. 2-(Formamido)-N1-(5'-phosphoribosyl)acetamidine <=> Aminoimidazole ribotide. ATP + 2-(Formamido)-N1-(5'-phosphoribosyl)acetamidine <=> ADP + Orthophosphate + Aminoimidazole ribotide (R04208, EC 6.3.3.1). Catalysed by phosphoribosylformylglycinamidine cyclo-ligase: LOC126605417 (126605417), LOC126605420 (126605420), LOC126623683 (126623683), LOC126631053 (126631053), LOC126631054 (126631054), LOC126631055 (126631055).
6. Aminoimidazole ribotide <=> 5-Carboxyamino-1-(5-phospho-D-ribosyl)imidazole. Reaction R07404. No gene is listed for this step.
7. 5-Carboxyamino-1-(5-phospho-D-ribosyl)imidazole <=> 1-(5-Phospho-D-ribosyl)-5-amino-4-imidazolecarboxylate. Reaction R07405. No gene is listed for this step.
- Alternative to steps 6-7: Aminoimidazole ribotide <=> 1-(5-Phospho-D-ribosyl)-5-amino-4-imidazolecarboxylate. 1-(5-Phospho-D-ribosyl)-5-amino-4-imidazolecarboxylate <=> Aminoimidazole ribotide + CO2 (R04209, EC 4.1.1.21). Catalysed by phosphoribosylaminoimidazole carboxylase: 126594208, 126619431.
8. 1-(5-Phospho-D-ribosyl)-5-amino-4-imidazolecarboxylate <=> 1-(5'-Phosphoribosyl)-5-amino-4-(N-succinocarboxamide)-imidazole. ATP + 1-(5-Phospho-D-ribosyl)-5-amino-4-imidazolecarboxylate + L-Aspartate <=> ADP + Orthophosphate + 1-(5'-Phosphoribosyl)-5-amino-4-(N-succinocarboxamide)-imidazole (R04591, EC 6.3.2.6). Catalysed by phosphoribosylaminoimidazole-succinocarboxamide synthase: 126605408, 126631699.
9. 1-(5'-Phosphoribosyl)-5-amino-4-(N-succinocarboxamide)-imidazole <=> 1-(5'-Phosphoribosyl)-5-amino-4-imidazolecarboxamide. 1-(5'-Phosphoribosyl)-5-amino-4-(N-succinocarboxamide)-imidazole <=> Fumarate + 1-(5'-Phosphoribosyl)-5-amino-4-imidazolecarboxamide (R04559, EC 4.3.2.2). Catalysed by adenylosuccinate lyase: 126619312.
10. 1-(5'-Phosphoribosyl)-5-amino-4-imidazolecarboxamide <=> 1-(5'-Phosphoribosyl)-5-formamido-4-imidazolecarboxamide. 10-Formyltetrahydrofolate + 1-(5'-Phosphoribosyl)-5-amino-4-imidazolecarboxamide <=> Tetrahydrofolate + 1-(5'-Phosphoribosyl)-5-formamido-4-imidazolecarboxamide (R04560, EC 2.1.2.3). Catalysed by phosphoribosylaminoimidazolecarboxamide formyltransferase / IMP cyclohydrolase: 126592728, 126598363.
11. 1-(5'-Phosphoribosyl)-5-formamido-4-imidazolecarboxamide <=> IMP. IMP + H2O <=> 1-(5'-Phosphoribosyl)-5-formamido-4-imidazolecarboxamide (R01127, EC 3.5.4.10). Catalysed by phosphoribosylaminoimidazolecarboxamide formyltransferase / IMP cyclohydrolase: 126592728, 126598363.

[Reaction sequence 11 (genes listed for only part of it)]
1. L-Methionine <=> S-Adenosyl-L-methionine. Orthophosphate + Diphosphate + S-Adenosyl-L-methionine <=> ATP + L-Methionine + H2O (R00177, EC 2.5.1.6). Catalysed by S-adenosylmethionine synthetase: LOC126582638 (126582638), LOC126592468 (126592468), LOC126594093 (126594093), LOC126596202 (126596202), LOC126607416 (126607416), LOC126611319 (126611319), LOC126618507 (126618507), LOC126619494 (126619494).
2. S-Adenosyl-L-methionine <=> S-Adenosylmethioninamine. S-Adenosyl-L-methionine + H+ <=> S-Adenosylmethioninamine + CO2 (R00178, EC 4.1.1.50). Catalysed by S-adenosylmethionine decarboxylase: 126582997, 126594914, 126595743, 126606535, 126608755, 126609618.
3. S-Adenosylmethioninamine <=> 5'-Methylthioadenosine. S-Adenosylmethioninamine + Putrescine <=> 5'-Methylthioadenosine + Spermidine (R01920, EC 2.5.1.16). Catalysed by spermidine synthase: 126595097, 126600779, 126607322, 126624492, 126626219, 126627776.
4. 5'-Methylthioadenosine <=> 5-Methylthio-D-ribose. 5'-Methylthioadenosine + H2O <=> Adenine + 5-Methylthio-D-ribose (R01401, EC 3.2.2.16). Catalysed by 5'-methylthioadenosine nucleosidase: LOC126585735 (126585735).
5. 5-Methylthio-D-ribose <=> S-Methyl-5-thio-D-ribose 1-phosphate. ATP + 5-Methylthio-D-ribose <=> ADP + S-Methyl-5-thio-D-ribose 1-phosphate (R04143, EC 2.7.1.100). Catalysed by 5-methylthioribose kinase: 126585927, 126586745.
6. S-Methyl-5-thio-D-ribose 1-phosphate <=> S-Methyl-5-thio-D-ribulose 1-phosphate (R04420, EC 5.3.1.23). Catalysed by methylthioribose-1-phosphate isomerase: LOC126601483 (126601483), LOC126607228 (126607228).
7. S-Methyl-5-thio-D-ribulose 1-phosphate <=> 2,3-Diketo-5-methylthiopentyl-1-phosphate. S-Methyl-5-thio-D-ribulose 1-phosphate <=> 2,3-Diketo-5-methylthiopentyl-1-phosphate + H2O (R07392, EC 4.2.1.109). Catalysed by methylthioribulose 1-phosphate dehydratase / enolase-phosphatase E1: 126590158, 126615686.
8. 2,3-Diketo-5-methylthiopentyl-1-phosphate <=> 2-Hydroxy-3-keto-5-methylthiopentenyl-1-phosphate. Reaction R07393. No gene is listed for this step.
9. 2-Hydroxy-3-keto-5-methylthiopentenyl-1-phosphate <=> 1,2-Dihydroxy-5-(methylthio)pent-1-en-3-one. Reaction R07394. No gene is listed for this step.
- Alternative to steps 8-9: 2,3-Diketo-5-methylthiopentyl-1-phosphate <=> 1,2-Dihydroxy-5-(methylthio)pent-1-en-3-one. 2,3-Diketo-5-methylthiopentyl-1-phosphate + H2O <=> 1,2-Dihydroxy-5-(methylthio)pent-1-en-3-one + Orthophosphate (R07395, EC 3.1.3.77). Catalysed by methylthioribulose 1-phosphate dehydratase / enolase-phosphatase E1: 126590158, 126615686.
10. 1,2-Dihydroxy-5-(methylthio)pent-1-en-3-one <=> 4-Methylthio-2-oxobutanoic acid. 1,2-Dihydroxy-5-(methylthio)pent-1-en-3-one + Oxygen <=> 4-Methylthio-2-oxobutanoic acid + Formate (R07364, EC 1.13.11.54). Catalysed by 1,2-dihydroxy-3-keto-5-methylthiopentene dioxygenase: 126595929, ARD4 (126607749).
11. 4-Methylthio-2-oxobutanoic acid => L-Methionine. 4-Methylthio-2-oxobutanoic acid + L-Glutamate <=> L-Methionine + 2-Oxoglutarate (R07396, EC 2.6.1.5). Catalysed by tyrosine aminotransferase: 126588827, 126610961, 126610962, 126614344. Alternatively: L-Glutamine + 4-Methylthio-2-oxobutanoic acid <=> 2-Oxoglutaramate + L-Methionine (R12507, EC 2.6.1.117). Catalysed by L-glutamine---4-(methylsulfanyl)-2-oxobutanoate aminotransferase: 126604027, 126632973.

[Reaction sequence 12]
1. alpha-D-Glucose <=> alpha-D-Glucose 6-phosphate. ATP + alpha-D-Glucose <=> ADP + alpha-D-Glucose 6-phosphate (R01786, EC 2.7.1.1). Catalysed by hexokinase: LOC126582773 (126582773), HKL1 (126591047), LOC126596520 (126596520), LOC126603382 (126603382), LOC126604984 (126604984), HXK3 (126605896), LOC126609778 (126609778), LOC126613770 (126613770), LOC126615050 (126615050).
2. alpha-D-Glucose 6-phosphate <=> D-Fructose 6-phosphate (R13199, EC 5.3.1.9). Catalysed by glucose-6-phosphate isomerase: 126603892, 126605416, 126631052, 126633428.
3. D-Fructose 6-phosphate <=> D-Fructose 1,6-bisphosphate. ATP + D-Fructose 6-phosphate <=> ADP + D-Fructose 1,6-bisphosphate (R00756, EC 2.7.1.11). Catalysed by 6-phosphofructokinase 1: 126582276, 126596787, 126602511, 126605262, 126612089, PFK2 (126624437), PFK4 (126630157), 126632736, 126633175.
4. D-Fructose 1,6-bisphosphate <=> Glycerone phosphate + D-Glyceraldehyde 3-phosphate (R01068, EC 4.1.2.13). Catalysed by fructose-bisphosphate aldolase, class I: 126584960, 126589583, 126590566, 126593510, 126593512, 126596507, 126599534, 126599535, 126607900, 126611826, 126614985, 126624687.
5. Glycerone phosphate <=> D-Glyceraldehyde 3-phosphate. D-Glyceraldehyde 3-phosphate <=> Glycerone phosphate (R01015, EC 5.3.1.1). Catalysed by triosephosphate isomerase (TIM): LOC126585821 (126585821), LOC126591222 (126591222), TIM (126621639), LOC126623773 (126623773), LOC126629625 (126629625).
6. D-Glyceraldehyde 3-phosphate <=> 3-Phospho-D-glyceroyl phosphate. D-Glyceraldehyde 3-phosphate + Orthophosphate + NAD+ <=> 3-Phospho-D-glyceroyl phosphate + NADH + H+ (R01061, EC 1.2.1.12). Catalysed by glyceraldehyde 3-phosphate dehydrogenase (phosphorylating): 126582224, 126586850, 126596217, 126607535, 126609835, 126624581, 126625006.
7. 3-Phospho-D-glyceroyl phosphate <=> 3-Phospho-D-glycerate. ATP + 3-Phospho-D-glycerate <=> ADP + 3-Phospho-D-glyceroyl phosphate (R01512, EC 2.7.2.3). Catalysed by phosphoglycerate kinase: 126586249, 126586365, 126617730, 126624578, 126624586.
8. 3-Phospho-D-glycerate <=> 2-Phospho-D-glycerate. 2-Phospho-D-glycerate <=> 3-Phospho-D-glycerate (R01518, EC 5.4.2.11, 5.4.2.12). Catalysed by 2,3-bisphosphoglycerate-dependent phosphoglycerate mutase: LOC126601867 (126601867), LOC126604244 (126604244), LOC126633403 (126633403), LOC126633867 (126633867); 2,3-bisphosphoglycerate-independent phosphoglycerate mutase: 126591871, 126619220; 2,3-bisphosphoglycerate-dependent phosphoglycerate mutase: 126605581, 126605584, 126613419.
9. 2-Phospho-D-glycerate <=> Phosphoenolpyruvate. 2-Phospho-D-glycerate <=> Phosphoenolpyruvate + H2O (R00658, EC 4.2.1.11). Catalysed by enolase 1/2/3: 126584251, 126593491, 126599446, 126600155, 126614909, 126626457.
10. Phosphoenolpyruvate <=> Pyruvate. ATP + Pyruvate <=> ADP + Phosphoenolpyruvate (R00200, EC 2.7.1.40). Catalysed by pyruvate kinase: LOC126584805 (126584805), LOC126586965 (126586965), LOC126589368 (126589368), LOC126593214 (126593214), LOC126596075 (126596075), PKP-ALPHA (126597380), LOC126599341 (126599341), LOC126606939 (126606939), LOC126608331 (126608331), LOC126613745 (126613745), LOC126616598 (126616598), LOC126617154 (126617154), LOC126622178 (126622178), PKP3 (126626469), LOC126628155 (126628155), LOC126628156 (126628156), LOC126629327 (126629327).

[Reaction sequence 13 (genes listed for only part of it)]
1. Chorismate <=> Isochorismate (R01717, EC 5.4.4.2). Catalysed by menaquinone-specific isochorismate synthase: LOC126627209 (126627209); isochorismate synthase / 2-succinyl-5-enolpyruvyl-6-hydroxy-3-cyclohexene-1-carboxylate synthase / 2-succinyl-6-hydroxy-2,4-cyclohexadiene-1-carboxylate synthase / o-succinylbenzoate synthase: PHYLLO (126608834).
2. Isochorismate <=> 2-Succinyl-5-enolpyruvyl-6-hydroxy-3-cyclohexene-1-carboxylate. Isochorismate + 2-Oxoglutarate <=> 2-Succinyl-5-enolpyruvyl-6-hydroxy-3-cyclohexene-1-carboxylate + CO2 (R08165, EC 2.2.1.9). Catalysed by isochorismate synthase / 2-succinyl-5-enolpyruvyl-6-hydroxy-3-cyclohexene-1-carboxylate synthase / 2-succinyl-6-hydroxy-2,4-cyclohexadiene-1-carboxylate synthase / o-succinylbenzoate synthase: PHYLLO.
3. 2-Succinyl-5-enolpyruvyl-6-hydroxy-3-cyclohexene-1-carboxylate <=> (1R,6R)-6-Hydroxy-2-succinylcyclohexa-2,4-diene-1-carboxylate. 2-Succinyl-5-enolpyruvyl-6-hydroxy-3-cyclohexene-1-carboxylate <=> (1R,6R)-6-Hydroxy-2-succinylcyclohexa-2,4-diene-1-carboxylate + Pyruvate (R08166, EC 4.2.99.20). Catalysed by isochorismate synthase / 2-succinyl-5-enolpyruvyl-6-hydroxy-3-cyclohexene-1-carboxylate synthase / 2-succinyl-6-hydroxy-2,4-cyclohexadiene-1-carboxylate synthase / o-succinylbenzoate synthase: PHYLLO.
4. (1R,6R)-6-Hydroxy-2-succinylcyclohexa-2,4-diene-1-carboxylate <=> 2-Succinylbenzoate. 2-Succinylbenzoate + H2O <=> (1R,6R)-6-Hydroxy-2-succinylcyclohexa-2,4-diene-1-carboxylate (R04031, EC 4.2.1.113). Catalysed by isochorismate synthase / 2-succinyl-5-enolpyruvyl-6-hydroxy-3-cyclohexene-1-carboxylate synthase / 2-succinyl-6-hydroxy-2,4-cyclohexadiene-1-carboxylate synthase / o-succinylbenzoate synthase: PHYLLO.
5. 2-Succinylbenzoate <=> 2-Succinylbenzoyl-CoA. ATP + 2-Succinylbenzoate + CoA <=> AMP + Diphosphate + 2-Succinylbenzoyl-CoA (R04030, EC 6.2.1.26). Catalysed by o-succinylbenzoate---CoA ligase: AAE14 (126587696).
6. 2-Succinylbenzoyl-CoA <=> 1,4-Dihydroxy-2-naphthoyl-CoA. 2-Succinylbenzoyl-CoA <=> 1,4-Dihydroxy-2-naphthoyl-CoA + H2O (R07263, EC 4.1.3.36). Catalysed by naphthoate synthase: 126596531, ECHID (126607945).
7. 1,4-Dihydroxy-2-naphthoyl-CoA <=> 1,4-Dihydroxy-2-naphthoate. 1,4-Dihydroxy-2-naphthoyl-CoA + H2O <=> 1,4-Dihydroxy-2-naphthoate + CoA (R07262, EC 3.1.2.28). Catalysed by 1,4-dihydroxy-2-naphthoyl-CoA hydrolase: 126596389, 126596390, 126607563.
8. 1,4-Dihydroxy-2-naphthoate <=> 2-Carboxy-1,4-naphthoquinone. Reaction R12254. No gene is listed for this step.
9. 2-Carboxy-1,4-naphthoquinone + Phytyl diphosphate <=> 2-Phytyl-1,4-naphthoquinone. Phytyl diphosphate + 2-Carboxy-1,4-naphthoquinone <=> 2-Phytyl-1,4-naphthoquinone + Diphosphate + CO2 (R12255, EC 2.5.1.130). Catalysed by 2-carboxy-1,4-naphthoquinone phytyltransferase: ABC4 (126585594).
10. 2-Phytyl-1,4-naphthoquinone <=> Demethylphylloquinol. 2-Phytyl-1,4-naphthoquinone + NADPH + H+ <=> Demethylphylloquinol + NADP+ (R11061, EC 1.6.5.12). Catalysed by demethylphylloquinone reductase: NDC1 (126617742).
11. Demethylphylloquinol <=> Phylloquinol. Demethylphylloquinol + S-Adenosyl-L-methionine <=> Phylloquinol + S-Adenosyl-L-homocysteine (R04994, EC 2.1.1.329). Catalysed by demethylphylloquinol methyltransferase: 126607968.

[Reaction sequence 14]
1. GTP <=> 2,5-Diamino-6-(5-phospho-D-ribosylamino)pyrimidin-4(3H)-one. GTP + 4 H2O <=> Formate + 2,5-Diamino-6-(5-phospho-D-ribosylamino)pyrimidin-4(3H)-one + 2 Orthophosphate (R00425, EC 3.5.4.25). Catalysed by 3,4-dihydroxy 2-butanone 4-phosphate synthase / GTP cyclohydrolase II: LOC126603320 (126603320), RIBA3 (126614346), LOC126628452 (126628452).
2. 2,5-Diamino-6-(5-phospho-D-ribosylamino)pyrimidin-4(3H)-one <=> 5-Amino-6-(5'-phosphoribosylamino)uracil. 2,5-Diamino-6-(5-phospho-D-ribosylamino)pyrimidin-4(3H)-one + H2O <=> 5-Amino-6-(5'-phosphoribosylamino)uracil + Ammonia (R03459, EC 3.5.4.26). Catalysed by diaminohydroxyphosphoribosylaminopyrimidine deaminase / 5-amino-6-(5-phosphoribosylamino)uracil reductase: 126592073, 126609772, 126618490, 126629927.
3. 5-Amino-6-(5'-phosphoribosylamino)uracil <=> 5-Amino-6-(5'-phospho-D-ribitylamino)uracil. 5-Amino-6-(5'-phospho-D-ribitylamino)uracil + NADP+ <=> 5-Amino-6-(5'-phosphoribosylamino)uracil + NADPH + H+ (R03458, EC 1.1.1.193). Catalysed by diaminohydroxyphosphoribosylaminopyrimidine deaminase / 5-amino-6-(5-phosphoribosylamino)uracil reductase: 126592073, 126609772, 126618490, 126629927.
4. 5-Amino-6-(5'-phospho-D-ribitylamino)uracil <=> 5-Amino-6-(1-D-ribitylamino)uracil. 5-Amino-6-(5'-phospho-D-ribitylamino)uracil + H2O <=> 5-Amino-6-(1-D-ribitylamino)uracil + Orthophosphate (R07280, EC 3.1.3.104). Catalysed by FMN hydrolase / 5-amino-6-(5-phospho-D-ribitylamino)uracil phosphatase: 126618592; 5-amino-6-(5-phospho-D-ribitylamino)uracil phosphatase: 126600556, 126626507.
5. New starting compound: D-Ribulose 5-phosphate <=> L-3,4-Dihydroxybutan-2-one 4-phosphate. D-Ribulose 5-phosphate <=> L-3,4-Dihydroxybutan-2-one 4-phosphate + Formate (R07281, EC 4.1.99.12). Catalysed by 3,4-dihydroxy 2-butanone 4-phosphate synthase / GTP cyclohydrolase II: LOC126603320, RIBA3, LOC126628452.
6. 5-Amino-6-(1-D-ribitylamino)uracil + L-3,4-Dihydroxybutan-2-one 4-phosphate <=> 6,7-Dimethyl-8-(D-ribityl)lumazine. 5-Amino-6-(1-D-ribitylamino)uracil + L-3,4-Dihydroxybutan-2-one 4-phosphate <=> 6,7-Dimethyl-8-(D-ribityl)lumazine + 2 H2O + Orthophosphate (R04457, EC 2.5.1.78). Catalysed by 6,7-dimethyl-8-ribityllumazine synthase: COS1 (126603784).

Name of this pathway: Metabolic pathways - Malus sylvestris (European crab apple)
KEGG pathway msyl01100
